Butanoate metabolism - Escherichia coli O45:K1:H7 S88 (ExPEC)
KEGG pathway ecz00650
Organism: Escherichia coli O45:K1:H7 S88 (ExPEC) (Prokaryotes > Bacteria > Enterobacteria > Escherichia)
Genes are placed on KEGG's reference pathway by orthology. The organism may not use every step.
Class: Metabolism > Carbohydrate metabolism

[GABA (gamma-Aminobutyrate) shunt (module M00027, complete in this genome)]
Step 1: L-Glutamate => 4-Aminobutanoate. L-Glutamate <=> 4-Aminobutanoate + CO2 (R00261, EC 4.1.1.15). Catalysed by glutamate decarboxylase: gadB (ECS88_1581), gadA (ECS88_3930).
Step 2: 4-Aminobutanoate <=> Succinate semialdehyde. 4-Aminobutanoate + 2-Oxoglutarate <=> Succinate semialdehyde + L-Glutamate (R01648, EC 2.6.1.19). Catalysed by 4-aminobutyrate aminotransferase / (S)-3-amino-2-methylpropionate transaminase / 5-aminovalerate transaminase: gabT (ECS88_2926).
Step 3: Succinate semialdehyde => Succinate. Succinate semialdehyde + NAD+ + H2O <=> Succinate + NADH + H+ (R00713, EC 1.2.1.16, 1.2.1.24). Catalysed by succinate-semialdehyde dehydrogenase / glutarate-semialdehyde dehydrogenase: gabD (ECS88_2925); succinate-semialdehyde dehydrogenase: yneI (ECS88_1602). Alternatively: Succinate semialdehyde + NADP+ + H2O <=> Succinate + NADPH + H+ (R00714, EC 1.2.1.16, 1.2.1.79). Catalysed by succinate-semialdehyde dehydrogenase / glutarate-semialdehyde dehydrogenase: gabD; succinate-semialdehyde dehydrogenase: yneI.

[Further reactions]
  Acetyl-CoA <=> Acetoacetyl-CoA. 2 Acetyl-CoA <=> CoA + Acetoacetyl-CoA (R00238, EC 2.3.1.9). Catalysed by acetyl-CoA C-acetyltransferase: atoB (ECS88_2373), yqeF (ECS88_3141).
  Acetoacetyl-CoA <=> Acetoacetate. Acetoacetyl-CoA + Acetate <=> Acetoacetate + Acetyl-CoA (R01359, EC 2.8.3.8). Catalysed by acetate CoA/acetoacetate CoA-transferase alpha subunit: atoD (ECS88_2370); acetate CoA/acetoacetate CoA-transferase beta subunit: atoA (ECS88_2371); acetate CoA-transferase: ydiF (ECS88_1744).
  Succinate <=> Fumarate. Quinone + Succinate <=> Hydroquinone + Fumarate (R02164, EC 1.3.5.1). Catalysed by succinate dehydrogenase flavoprotein subunit: sdhA (ECS88_0749); succinate dehydrogenase iron-sulfur subunit: sdhB (ECS88_0750); succinate dehydrogenase cytochrome b subunit: sdhC (ECS88_0747); succinate dehydrogenase membrane anchor subunit: sdhD (ECS88_0748); succinate dehydrogenase flavoprotein subunit: frdA (ECS88_4742); succinate dehydrogenase iron-sulfur subunit: frdB (ECS88_4741); succinate dehydrogenase subunit C: frdC (ECS88_4740); succinate dehydrogenase subunit D: frdD (ECS88_4739).
  Pyruvate => Acetyl-CoA. Acetyl-CoA + Formate <=> CoA + Pyruvate (R00212, EC 2.3.1.54). Catalysed by formate C-acetyltransferase: tdcE (ECS88_3507), pflB (ECS88_0931).
  Pyruvate => (S)-2-Acetolactate. (S)-2-Acetolactate + CO2 <=> 2 Pyruvate (R00226, EC 2.2.1.6). Catalysed by acetolactate synthase I/II/III large subunit: ilvB (ECS88_4096), ilvG (ECS88_4191), ilvI (ECS88_0081); acetolactate synthase I/III small subunit: ilvN (ECS88_4095), ilvH (ECS88_0082); acetolactate synthase II small subunit: ilvM (ECS88_4192).
  Pyruvate => Acetyl-CoA. 2 Reduced ferredoxin + Acetyl-CoA + CO2 + 2 H+ <=> 2 Oxidized ferredoxin + Pyruvate + CoA (R01196, EC 1.2.7.1). Catalysed by pyruvate-ferredoxin/flavodoxin oxidoreductase: ydbK (ECS88_1493).
  Butanal => Butanoyl-CoA. Butanal + CoA + NAD+ <=> Butanoyl-CoA + NADH + H+ (R01172, EC 1.2.1.10). Catalysed by acetaldehyde dehydrogenase / alcohol dehydrogenase: adhE (ECS88_1308).
  Butanoyl-CoA <=> Butanoic acid. Butanoyl-CoA + Acetate <=> Butanoic acid + Acetyl-CoA (R01179, EC 2.8.3.8). Catalysed by acetate CoA/acetoacetate CoA-transferase alpha subunit: atoD; acetate CoA/acetoacetate CoA-transferase beta subunit: atoA; acetate CoA-transferase: ydiF.
  Crotonoyl-CoA <=> (S)-3-Hydroxybutanoyl-CoA. (S)-3-Hydroxybutanoyl-CoA <=> Crotonoyl-CoA + H2O (R03026, EC 4.2.1.150, 4.2.1.17). Catalysed by short-chain-enoyl-CoA hydratase: ECS88_4526, ECS88_4796; 3-hydroxyacyl-CoA dehydrogenase / enoyl-CoA hydratase / 3-hydroxybutyryl-CoA epimerase: yfcX (ECS88_2488); 3-hydroxyacyl-CoA dehydrogenase / enoyl-CoA hydratase / 3-hydroxybutyryl-CoA epimerase / enoyl-CoA isomerase: fadB (ECS88_4294).
  (S)-3-Hydroxybutanoyl-CoA <=> Acetoacetyl-CoA. (S)-3-Hydroxybutanoyl-CoA + NAD+ <=> Acetoacetyl-CoA + NADH + H+ (R01975, EC 1.1.1.35). Catalysed by 3-hydroxyacyl-CoA dehydrogenase / enoyl-CoA hydratase / 3-hydroxybutyryl-CoA epimerase: yfcX; 3-hydroxyacyl-CoA dehydrogenase / enoyl-CoA hydratase / 3-hydroxybutyryl-CoA epimerase / enoyl-CoA isomerase: fadB.
  (S)-3-Hydroxybutanoyl-CoA <=> (R)-3-Hydroxybutanoyl-CoA (R03276, EC 5.1.2.3). Catalysed by 3-hydroxyacyl-CoA dehydrogenase / enoyl-CoA hydratase / 3-hydroxybutyryl-CoA epimerase: yfcX; 3-hydroxyacyl-CoA dehydrogenase / enoyl-CoA hydratase / 3-hydroxybutyryl-CoA epimerase / enoyl-CoA isomerase: fadB.
  4-Hydroxybutanoic acid <=> Succinate semialdehyde. 4-Hydroxybutanoic acid + NAD+ <=> Succinate semialdehyde + NADH + H+ (R01644, EC 1.1.1.61). Catalysed by 4-hydroxybutyrate dehydrogenase / sulfolactaldehyde 3-reductase: ECS88_4324.

[Compounds on the reference map, across all species]
Pyruvate; Acetyl-CoA; L-Glutamate; 2-Oxoglutarate; Succinate; Succinyl-CoA; Fumarate; Methanol; Butanoyl-CoA; Acetoacetate; Acetone; Succinate semialdehyde; Butanoic acid; Acetoacetyl-CoA; 4-Aminobutanoate; (S)-3-Hydroxy-3-methylglutaryl-CoA; (R)-Malate; Diacetyl; (R)-Acetoin; Crotonoyl-CoA; 4-Hydroxybutanoic acid; (R)-3-Hydroxybutanoate; (S)-3-Hydroxybutanoyl-CoA; Maleic acid; Butanal; (S)-Acetoin; Propan-2-ol; Vinylacetyl-CoA; Glutaconyl-1-CoA; Butanoylphosphate; 2-Hydroxyglutarate; (R,R)-Butane-2,3-diol; (S,S)-Butane-2,3-diol; 2-Hydroxyglutaryl-CoA; (R)-3-Hydroxybutanoyl-CoA; (R)-3-((R)-3-Hydroxybutanoyloxy)butanoate; (S)-2-Acetolactate; 1-Butanol; Poly-beta-hydroxybutyrate; 3-Butynoate; 3-Butyn-1-al; 3-Butyn-1-ol; 4-Hydroxybutyryl-CoA; Methyl acetate; meso-2,3-Butanediol; Propane; Butane

[Modules complete in this genome]
  GABA (gamma-Aminobutyrate) shunt (M00027)

[Related pathways]
  Glycolysis / Gluconeogenesis; Citrate cycle (TCA cycle); Alanine, aspartate and glutamate metabolism; Arginine and proline metabolism; Pyruvate metabolism; Vitamin B6 metabolism
